Organism: Homo sapiens
Category: Metabolic

Description
A triglyceride (TG, triacylglycerol, TAG, or triacylglyceride) is an ester derived from glycerol and three fatty acids. Triglycerides are the main constituents of body fat in humans and other animals, as well as vegetable fat. They are also present in the blood to enable the bidirectional transference of adipose fat and blood glucose from the liver, and are a major component of human skin oils. (Wikipedia) De novo biosynthesis of triglycerides is also known as the phosphatidic acid pathway, and it is mainly associated with the liver and adipose tissue. All membrane-localized enzymes are coloured dark green in the image. First, dihydroxyacetone phosphate (or glycerone phosphate) from glycolysis is used by the cytosolic enzyme glycerol-3-phosphate dehydrogenase [NAD(+)] to synthesize sn-glycerol 3-phosphate. Second, the mitochondrial outer membrane enzyme glycerol-3-phosphate acyltransferase esterifies an acyl-group to the sn-1 position of sn-glycerol 3-phosphate to form 1-acyl-sn-glycerol 3-phosphate (lysophosphatidic acid or LPA). The next three steps are localized to the endoplasmic reticulum membrane. The enzyme 1-acyl-sn-glycerol-3-phosphate acyltransferase converts LPA into phosphatidic acid (1,2-diacyl-sn-glycerol 3-phosphate) by esterifying an acyl-group to the sn-2 position of the glycerol backbone. Next, magnesium-dependent phosphatidate phosphatase catalyzes the conversion of phosphatidic acid into diacylglycerol. Last, the enzyme diacylglycerol O-acyltransferase synthesizes triacylglycerol from diacylglycerol and a fatty acyl-CoA.

Reactions and transport
1. NADH + Dihydroxyacetone phosphate + Hydrogen Ion => NAD + Glycerol 3-phosphate; catalysed by Glycerol-3-phosphate dehydrogenase [NAD(+)], cytoplasmic (GPD1)
2. Palmitoleyl-CoA + Glycerol 3-phosphate => Coenzyme A + LPA(16:1(9Z)/0:0); catalysed by Glycerol-3-phosphate acyltransferase 1, mitochondrial (GPAM)
3. LPA(16:1(9Z)/0:0) + Oleoyl-CoA => Coenzyme A + PA(16:1(9Z)/18:1(9Z)); catalysed by 1-acyl-sn-glycerol-3-phosphate acyltransferase alpha (AGPAT1)
4. PA(16:1(9Z)/18:1(9Z)) + Water => DG(16:1(9Z)/18:1(9Z)/0:0) + Phosphate; catalysed by Phosphatidate phosphatase LPIN1 (LPIN1)
5. DG(16:1(9Z)/18:1(9Z)/0:0) + Eicosatetraenoyl-CoA => Coenzyme A + TG(16:1(9Z)/18:1(9Z)/20:4(8Z,11Z,14Z,17Z)); catalysed by Diacylglycerol O-acyltransferase 1 (DGAT1)

Linked pathways
Glycolysis via Dihydroxyacetone phosphate

Proteins
Glycerol-3-phosphate acyltransferase 1, mitochondrial (GPAM, Q9HCL2); Glycerol-3-phosphate dehydrogenase [NAD(+)], cytoplasmic (GPD1, P21695); 1-acyl-sn-glycerol-3-phosphate acyltransferase alpha (AGPAT1, Q99943); Diacylglycerol O-acyltransferase 1 (DGAT1, O75907); Phosphatidate phosphatase LPIN1 (LPIN1, Q14693)

Metabolites
Coenzyme A; DG(16:1(9Z)/18:1(9Z)/0:0); Dihydroxyacetone phosphate; Eicosatetraenoyl-CoA; Glycerol 3-phosphate; Hydrogen Ion; LPA(16:1(9Z)/0:0); NAD; NADH; Oleoyl-CoA; PA(16:1(9Z)/18:1(9Z)); Palmitoleyl-CoA; Phosphate; TG(16:1(9Z)/18:1(9Z)/20:4(8Z,11Z,14Z,17Z)); Water

References
PMID 18238778, PMID 21873652, PMID 16214399, PMID 8944226, PMID 24549054, PMID 7772607, PMID 14702039, PMID 17974005

Pathway: De Novo Triacylglycerol Biosynthesis TG(16:1(9Z)/18:1(9Z)/20:4(8Z,11Z,14Z,17Z)) (SMP0021363, PW022238)